Fatty Acid Degradation in an organism or community that the file does not name
Subsystem of P1_H3 (Mvgnu/glyclact), a genome-scale metabolic model of an organism or community that the file does not name. It holds 5 reactions and 9 genes.
The model file names no subsystems; reactions are grouped by the subsystem or pathway that their identifiers have in BiGG, VMH, KEGG or MetaCyc, so a group may be only a fragment of its pathway.

- Crotonoyl-CoA + H+ + Nicotinamide adenine dinucleotide - reduced -> Butanoyl-CoA + Nicotinamide adenine dinucleotide in the cytosol. Acyl-CoA dehydrogenase (butanoyl-CoA) (EC 1.3.1.44, 1.3.1.9, 1.3.99.2), encoded by PNJCJDOM_00205 or PNJCJDOM_01459 or PNJCJDOM_03107 or PNJCJDOM_03249 or PNJCJDOM_03250.
- H+ + Trans-Hex-2-enoyl-CoA + Nicotinamide adenine dinucleotide - reduced <-> Hexanoyl-CoA (n-C6:0CoA) + Nicotinamide adenine dinucleotide in the cytosol. Acyl-CoA dehydrogenase (hexanoyl-CoA) (EC 1.3.1.44), encoded by PNJCJDOM_03249 or PNJCJDOM_03250.
- Nicotinamide adenine dinucleotide + Octanoyl-CoA (n-C8:0CoA) <-> H+ + Nicotinamide adenine dinucleotide - reduced + Trans-Oct-2-enoyl-CoA in the cytosol. Acyl-CoA dehydrogenase (octanoyl-CoA) (EC 1.3.99.3), encoded by PNJCJDOM_03249 or PNJCJDOM_03250.
- ATP + Coenzyme A + Tetradecanoate (n-C14:0) -> AMP + Diphosphate + Tetradecanoyl-CoA (n-C14:0CoA) in the cytosol. Fatty acid  CoA ligase  tetradecanoate, encoded by PNJCJDOM_01639 or PNJCJDOM_02040 or PNJCJDOM_04256 or PNJCJDOM_05628.
- Nicotinamide adenine dinucleotide + Tetradecanoyl-CoA (n-C14:0CoA) <-> H+ + Nicotinamide adenine dinucleotide - reduced + Trans-Tetradec-2-enoyl-CoA in the cytosol. Acyl-CoA dehydrogenase (tetradecanoyl-CoA) (EC 1.3.99.3), encoded by PNJCJDOM_03249 or PNJCJDOM_03250.